A KEGG organism pathway
Organism: Paenibacillus rhizovicinus (Prokaryotes > Bacteria > Bacilli > Paenibacillus) (part 7 of 8)
Projected from a reference pathway through KEGG orthologs, so not all of it need apply to this organism.

## Further reactions
Nicotinate D-ribonucleotide <=> Nicotinate. Nicotinate D-ribonucleotide + Diphosphate + ADP + Orthophosphate <=> Nicotinate + 5-Phospho-alpha-D-ribose 1-diphosphate + ATP + H2O + H+ (R01724, EC 6.3.4.21). Catalysed by nicotinate phosphoribosyltransferase: GZH47_11095.
Nicotinate D-ribonucleotide <=> Nicotinate D-ribonucleoside. Nicotinate D-ribonucleotide + H2O <=> Nicotinate D-ribonucleoside + Orthophosphate (R03346, EC 3.1.3.5). Catalysed by 5'-nucleotidase: GZH47_33565; 2',3'-cyclic-nucleotide 2'-phosphodiesterase / 3'-nucleotidase / 5'-nucleotidase: GZH47_07570.
Nicotinate D-ribonucleoside <=> Nicotinate. Nicotinate D-ribonucleoside + Orthophosphate <=> Nicotinate + alpha-D-Ribose 1-phosphate + H+ (R02295, EC 2.4.2.1). Catalysed by purine-nucleoside phosphorylase: GZH47_04910; purine-nucleoside phosphorylase: deoD.
NAD+ <=> NADP+. ATP + NAD+ <=> ADP + NADP+ (R00104, EC 2.7.1.23). Catalysed by NAD+ kinase: GZH47_22060.
dGDP <=> dGTP. dGTP + Pyruvate <=> dGDP + Phosphoenolpyruvate (R01858, EC 2.7.1.40). Catalysed by pyruvate kinase: pyk.
dGDP <=> dGMP. ATP + dGMP <=> ADP + dGDP (R02090, EC 2.7.4.8). Catalysed by guanylate kinase: GZH47_12910, gmk.
dCDP <=> dCMP. ATP + dCMP <=> ADP + dCDP (R01665, EC 2.7.4.25). Catalysed by CMP/dCMP kinase: GZH47_04685.
4-Methyl-2-oxopentanoate <=> L-Leucine. L-Leucine + H2O + NAD+ <=> 4-Methyl-2-oxopentanoate + Ammonia + NADH + H+ (R01088, EC 1.4.1.9). Catalysed by leucine dehydrogenase: GZH47_23855.
Links Enzyme N6-(lipoyl)lysine + 4-Methyl-2-oxopentanoate and [Dihydrolipoyllysine-residue (2-methylpropanoyl)transferase] S-(3-methylbutanoyl)dihydrolipoyllysine. 4-Methyl-2-oxopentanoate + Enzyme N6-(lipoyl)lysine <=> [Dihydrolipoyllysine-residue (2-methylpropanoyl)transferase] S-(3-methylbutanoyl)dihydrolipoyllysine + CO2 (R01702, EC 1.2.4.4). Catalysed by 2-oxoisovalerate dehydrogenase E1 component subunit alpha: GZH47_04990; 2-oxoisovalerate dehydrogenase E1 component subunit beta: GZH47_04985.
1,4-beta-D-Mannan <=> D-Mannose. 1,4-beta-D-Mannan + (n-1) H2O <=> n D-Mannose (R01332, EC 3.2.1.78). Catalysed by mannan endo-1,4-beta-mannosidase: GZH47_02835, GZH47_15505, GZH47_17900, GZH47_17905, GZH47_20025, GZH47_21340, GZH47_23420, GZH47_29395; mannan endo-1,4-beta-mannosidase: GZH47_13720.
L-Alanine <=> Pyruvate. L-Alanine + NAD+ + H2O <=> Pyruvate + Ammonia + NADH + H+ (R00396, EC 1.4.1.1). Catalysed by alanine dehydrogenase: ald (GZH47_04930).
L-Alanine <=> D-Alanine (R00401, EC 5.1.1.1). Catalysed by alanine racemase: alr (GZH47_21350), alr (GZH47_24215).
2,3-Dihydroxytoluene <=> 2-Hydroxy-6-keto-2,4-heptadienoate. 2,3-Dihydroxytoluene + Oxygen <=> 2-Hydroxy-6-keto-2,4-heptadienoate (R04089, EC 1.13.11.2). Catalysed by catechol 2,3-dioxygenase: GZH47_20460.
Formate <=> Oxalate. Oxalate <=> Formate + CO2 (R00522, EC 4.1.1.2). Catalysed by oxalate decarboxylase: GZH47_26800.
N(omega)-Hydroxyarginine <=> Nitric oxide. 2 N(omega)-Hydroxyarginine + Reduced flavodoxin + 2 Oxygen <=> 2 L-Citrulline + 2 Nitric oxide + Oxidized flavodoxin + 2 H2O (R11713, EC 1.14.14.47). Catalysed by nitric-oxide synthase, bacterial: GZH47_17490.
4-Guanidinobutanamide <=> 4-Guanidinobutanoate. 4-Guanidinobutanamide + H2O <=> 4-Guanidinobutanoate + Ammonia (R03180, EC 3.5.1.4). Catalysed by amidase: GZH47_00585, GZH47_08720, GZH47_31000.
L-Arginine <=> N(omega)-Hydroxyarginine. 2 L-Arginine + 2 Reduced flavodoxin + 2 Oxygen <=> 2 N(omega)-Hydroxyarginine + 2 Oxidized flavodoxin + 2 H2O (R11712, EC 1.14.14.47). Catalysed by nitric-oxide synthase, bacterial: GZH47_17490.
L-Citrulline <=> L-Arginine. 2 L-Arginine + 3 Reduced flavodoxin + 4 Oxygen <=> 2 L-Citrulline + 2 Nitric oxide + 3 Oxidized flavodoxin + 4 H2O (R11711, EC 1.14.14.47). Catalysed by nitric-oxide synthase, bacterial: GZH47_17490.
Indole <=> L-Tryptophan. L-Serine + Indole <=> L-Tryptophan + H2O (R00674, EC 4.2.1.20). Catalysed by tryptophan synthase alpha chain: GZH47_03395, GZH47_04505; tryptophan synthase beta chain: trpB.
D-Glucono-1,5-lactone <=> beta-D-Glucose. beta-D-Glucose + NAD+ <=> D-Glucono-1,5-lactone + NADH + H+ (R01520, EC 1.1.1.47). Catalysed by glucose 1-dehydrogenase: GZH47_21975, GZH47_21980, GZH47_22620.
D-Glucono-1,5-lactone <=> beta-D-Glucose. beta-D-Glucose + NADP+ <=> D-Glucono-1,5-lactone + NADPH + H+ (R01521, EC 1.1.1.47). Catalysed by glucose 1-dehydrogenase: GZH47_21975, GZH47_21980, GZH47_22620.
D-Gluconic acid <=> 6-Phospho-D-gluconate. ATP + D-Gluconic acid <=> ADP + 6-Phospho-D-gluconate (R01737, EC 2.7.1.12). Catalysed by gluconokinase: gntK (GZH47_22585).
2-Dehydro-3-deoxy-D-gluconate <=> (4S)-4,6-Dihydroxy-2,5-dioxohexanoate. 2-Dehydro-3-deoxy-D-gluconate + NAD+ <=> (4S)-4,6-Dihydroxy-2,5-dioxohexanoate + NADH + H+ (R01542, EC 1.1.1.127). Catalysed by 2-dehydro-3-deoxy-D-gluconate 5-dehydrogenase: kduD (GZH47_23565).
O-Phospho-L-serine <=> L-Cysteine. O-Phospho-L-serine + Hydrogen sulfide <=> L-Cysteine + Orthophosphate (R07274, EC 2.5.1.47). Catalysed by cysteine synthase: GZH47_11615, cysK.
Thiamine <=> 5-(2-Hydroxyethyl)-4-methylthiazole + 4-Amino-5-hydroxymethyl-2-methylpyrimidine. Thiamine + H2O <=> 4-Amino-5-hydroxymethyl-2-methylpyrimidine + 5-(2-Hydroxyethyl)-4-methylthiazole + H+ (R02133, EC 3.5.99.2). Catalysed by thiaminase (transcriptional activator TenA): tenA (GZH47_01780).
N-Formyl-4-amino-5-aminomethyl-2-methylpyrimidine <=> 4-Amino-5-aminomethyl-2-methylpyrimidine. N-Formyl-4-amino-5-aminomethyl-2-methylpyrimidine + H2O <=> 4-Amino-5-aminomethyl-2-methylpyrimidine + Formate (R11313, EC 3.5.1.-). Catalysed by formylaminopyrimidine deformylase: GZH47_01785.
4-Amino-5-aminomethyl-2-methylpyrimidine <=> 4-Amino-5-hydroxymethyl-2-methylpyrimidine. 4-Amino-5-aminomethyl-2-methylpyrimidine + H2O <=> 4-Amino-5-hydroxymethyl-2-methylpyrimidine + Ammonia (R09993, EC 3.5.99.2). Catalysed by thiaminase (transcriptional activator TenA): tenA.
Tryptamine <=> Indole-3-acetaldehyde. Tryptamine + H2O + Oxygen <=> Indole-3-acetaldehyde + Ammonia + Hydrogen peroxide (R02173, EC 1.4.3.4). Catalysed by monoamine oxidase: GZH47_02895, GZH47_19420.
Thymine <=> Thymidine. Thymidine + Orthophosphate <=> Thymine + 2-Deoxy-D-ribose 1-phosphate (R01570, EC 2.4.2.2). Catalysed by pyrimidine-nucleoside phosphorylase: GZH47_04900; purine/pyrimidine-nucleoside phosphorylase: GZH47_22275.
Thymidine <=> dTMP. ATP + Thymidine <=> ADP + dTMP (R01567, EC 2.7.1.21). Catalysed by thymidine kinase: GZH47_30285.
dTTP <=> dTMP. dTTP + H2O <=> dTMP + Diphosphate (R11323, EC 3.6.1.-). Catalysed by nucleoside triphosphate pyrophosphatase: maf.
Thymidine <=> dTMP. dTMP + H2O <=> Thymidine + Orthophosphate (R01569, EC 3.1.3.5, 3.1.3.89). Catalysed by 5'-nucleotidase: GZH47_33565; 2',3'-cyclic-nucleotide 2'-phosphodiesterase / 3'-nucleotidase / 5'-nucleotidase: GZH47_07570; 5'-deoxynucleotidase: yfbR.
3-Hydroxypimeloyl-CoA <=> 3-Oxopimeloyl-CoA. 3-Hydroxypimeloyl-CoA + NAD+ <=> 3-Oxopimeloyl-CoA + NADH + H+ (R05305, EC 1.1.1.35). Catalysed by 3-hydroxyacyl-CoA dehydrogenase: GZH47_12475.
3-Oxopimeloyl-CoA <=> Glutaryl-CoA. 3-Oxopimeloyl-CoA + CoA <=> Glutaryl-CoA + Acetyl-CoA (R05586, EC 2.3.1.16). Catalysed by acetyl-CoA acyltransferase: GZH47_12470.
Biotin <=> Biotinyl-5'-AMP. ATP + Biotin <=> Diphosphate + Biotinyl-5'-AMP (R01074, EC 6.3.4.15). Catalysed by BirA family transcriptional regulator, biotin operon repressor / biotin---[acetyl-CoA-carboxylase] ligase: GZH47_04395.
Biotinyl-5'-AMP <=> Holo-[carboxylase]. Biotinyl-5'-AMP + Apo-[carboxylase] <=> AMP + Holo-[carboxylase] (R05145, EC 6.3.4.15). Catalysed by BirA family transcriptional regulator, biotin operon repressor / biotin---[acetyl-CoA-carboxylase] ligase: GZH47_04395.
Allantoate <=> (S)-Ureidoglycine. Allantoate + H2O <=> (S)-Ureidoglycine + Ammonia + CO2 (R02423, EC 3.5.3.9). Catalysed by allantoate deiminase: GZH47_00510.
(S)-Ureidoglycolate <=> Urea. (S)-Ureidoglycolate <=> Glyoxylate + Urea (R00776, EC 4.3.2.3). Catalysed by ureidoglycolate lyase: GZH47_25960.
Urea <=> Urea-1-carboxylate. ATP + Urea + HCO3- <=> ADP + Orthophosphate + Urea-1-carboxylate (R00774, EC 6.3.4.6). Catalysed by urea/guanidine carboxylase: uca (GZH47_29965).
Urea-1-carboxylate <=> CO2. Urea-1-carboxylate + H2O <=> 2 CO2 + 2 Ammonia (R00005, EC 3.5.1.54). Catalysed by allophanate hydrolase: GZH47_29970.
Urea <=> HCO3-. Urea + 2 H2O <=> HCO3- + 2 Ammonia (R13420, EC 3.5.1.5). Catalysed by urease subunit alpha: ureC (GZH47_06730); urease subunit beta: ureB (GZH47_06735); urease subunit gamma: GZH47_06740.
HCO3- <=> CO2. HCO3- + H+ <=> CO2 + H2O (R10092, EC 4.2.1.1). Catalysed by carbonic anhydrase: GZH47_29210.
(S)-Ureidoglycine <=> Glycine. (S)-Ureidoglycine + Glyoxylate <=> Glycine + Oxalureate (R10908, EC 2.6.1.112). Catalysed by (S)-ureidoglycine---glyoxylate transaminase: GZH47_00505.
Starch <=> alpha-D-Glucose. Starch + H2O <=> D-Glucose + Starch (R01790, EC 3.2.1.3). Catalysed by glucoamylase: GZH47_00730.
Starch <=> Dextrin. Starch <=> Dextrin + Maltose (R02112, EC 3.2.1.1, 3.2.1.133). Catalysed by alpha-amylase: GZH47_17860; cyclomaltodextrinase / maltogenic alpha-amylase / neopullulanase: GZH47_11330, GZH47_17870.
Cyclomaltodextrin <=> Maltodextrin. Cyclomaltodextrin + H2O <=> Maltodextrin (R03122, EC 3.2.1.54). Catalysed by cyclomaltodextrinase / maltogenic alpha-amylase / neopullulanase: GZH47_11330, GZH47_17870.
Maltodextrin <=> Maltose. Maltodextrin + H2O <=> Maltose (R11262, EC 3.2.1.1, 3.2.1.133). Catalysed by alpha-amylase: GZH47_17860; cyclomaltodextrinase / maltogenic alpha-amylase / neopullulanase: GZH47_11330, GZH47_17870.
S-Adenosyl-L-homocysteine <=> S-Inosyl-L-homocysteine. S-Adenosyl-L-homocysteine + H2O <=> S-Inosyl-L-homocysteine + Ammonia (R00193, EC 3.5.4.28). Catalysed by 5-methylthioadenosine/S-adenosylhomocysteine deaminase: GZH47_00500, GZH47_00560, GZH47_04360, GZH47_27285.
Tetrahydrobiopterin <=> 4a-Hydroxytetrahydrobiopterin. L-Phenylalanine + Tetrahydrobiopterin + Oxygen <=> L-Tyrosine + 4a-Hydroxytetrahydrobiopterin (R07211, EC 1.14.16.1). Catalysed by phenylalanine-4-hydroxylase: GZH47_31230.
4a-Hydroxytetrahydrobiopterin <=> Dihydrobiopterin. 4a-Hydroxytetrahydrobiopterin <=> Dihydrobiopterin + H2O (R04734, EC 4.2.1.96). Catalysed by 4a-hydroxytetrahydrobiopterin dehydratase: GZH47_15625.
Tetrahydrobiopterin <=> 7,8-Dihydrobiopterin. Tetrahydrobiopterin + NADP+ <=> 7,8-Dihydrobiopterin + NADPH + H+ (R11765, EC 1.5.1.3). Catalysed by dihydrofolate reductase: GZH47_29580.
Naringenin 7-O-beta-D-glucoside <=> Naringin. Naringin + H2O <=> Naringenin 7-O-beta-D-glucoside + beta-L-Rhamnose (R13064, EC 3.2.1.40). Catalysed by alpha-L-rhamnosidase: GZH47_08475, GZH47_10090, GZH47_19585.
Naringenin <=> Naringenin 7-O-beta-D-glucoside. Naringenin 7-O-beta-D-glucoside + H2O <=> Naringenin + beta-D-Glucose (R13081, EC 3.2.1.21). Catalysed by beta-glucosidase: GZH47_17805, GZH47_24565.
Tyramine <=> 4-Hydroxyphenylacetaldehyde. Tyramine + H2O + Oxygen <=> 4-Hydroxyphenylacetaldehyde + Ammonia + Hydrogen peroxide (R02382, EC 1.4.3.4). Catalysed by monoamine oxidase: GZH47_02895, GZH47_19420.
(S)-4-Hydroxymandelonitrile <=> Dhurrin. Dhurrin + H2O <=> (S)-4-Hydroxymandelonitrile + beta-D-Glucose (R10035, EC 3.2.1.21). Catalysed by beta-glucosidase: GZH47_17805, GZH47_24565.
Galactosylceramide <=> Sulfatide. Sulfatide + H2O <=> Galactosylceramide + Sulfate (R04856, EC 3.1.6.1, 3.1.6.8). Catalysed by arylsulfatase: GZH47_23540; arylsulfatase A: GZH47_23490.
Reduced FMN <=> FMN. Reduced FMN + NADP+ <=> FMN + NADPH + H+ (R05706, EC 1.5.1.38). Catalysed by FMN reductase: ssuE; FMN reductase (NADPH): nfsA (GZH47_02840).
Reduced FMN <=> Prenylated FMNH2. Dimethylallyl phosphate + Reduced FMN <=> Prenylated FMNH2 + Orthophosphate (R11225, EC 2.5.1.129). Catalysed by flavin prenyltransferase: GZH47_04570.
L-Ribulose 5-phosphate <=> L-Ribulose. ATP + L-Ribulose <=> ADP + L-Ribulose 5-phosphate (R02439, EC 2.7.1.16). Catalysed by L-ribulokinase: GZH47_12365; ribulokinase: GZH47_24590.
Formaldehyde <=> Formate. Formaldehyde + NAD+ + H2O <=> Formate + NADH + H+ (R00604, EC 1.2.1.46). Catalysed by glutathione-independent formaldehyde dehydrogenase: fdhA (GZH47_27985).
S-(Hydroxymethyl)glutathione <=> S-Formylglutathione. S-(Hydroxymethyl)glutathione + NAD+ <=> S-Formylglutathione + NADH + H+ (R06983, EC 1.1.1.284). Catalysed by S-(hydroxymethyl)glutathione dehydrogenase / alcohol dehydrogenase: GZH47_00105.
Molybdoenzyme molybdenum cofactor <=> Guanylyl molybdenum cofactor. Molybdoenzyme molybdenum cofactor + GTP <=> Guanylyl molybdenum cofactor + Diphosphate (R11581, EC 2.7.7.77). Catalysed by molybdenum cofactor guanylyltransferase: GZH47_17750.
Molybdoenzyme molybdenum cofactor <=> Cytidylyl molybdenum cofactor. Molybdoenzyme molybdenum cofactor + CTP <=> Cytidylyl molybdenum cofactor + Diphosphate (R11582, EC 2.7.7.76). Catalysed by molybdenum cofactor cytidylyltransferase: GZH47_00550, GZH47_29725.
Dopamine <=> 3,4-Dihydroxyphenylacetaldehyde. Dopamine + H2O + Oxygen <=> 3,4-Dihydroxyphenylacetaldehyde + Ammonia + Hydrogen peroxide (R04300, EC 1.4.3.4). Catalysed by monoamine oxidase: GZH47_02895, GZH47_19420.
3-Methoxytyramine <=> 3-Methoxy-4-hydroxyphenylacetaldehyde. 3-Methoxytyramine + H2O + Oxygen <=> 3-Methoxy-4-hydroxyphenylacetaldehyde + Hydrogen peroxide + Ammonia (R04890, EC 1.4.3.4). Catalysed by monoamine oxidase: GZH47_02895, GZH47_19420.
5-Oxoproline <=> L-Glutamate. ATP + 5-Oxoproline + 2 H2O <=> ADP + Orthophosphate + L-Glutamate (R00251, EC 3.5.2.9). Catalysed by 5-oxoprolinase (ATP-hydrolysing) subunit A: GZH47_22735.
Propanoate <=> Propanoyl-CoA. ATP + Propanoate + CoA <=> AMP + Diphosphate + Propanoyl-CoA (R00925, EC 6.2.1.1). Catalysed by acetyl-CoA synthetase: acsA, GZH47_31215.
Propanoate <=> Propanoyl phosphate. ATP + Propanoate <=> ADP + Propanoyl phosphate (R01353, EC 2.7.2.1). Catalysed by acetate kinase: GZH47_04335.
D-Tagatose 6-phosphate <=> D-Tagatose 1,6-bisphosphate. D-Tagatose 6-phosphate + ATP <=> D-Tagatose 1,6-bisphosphate + ADP (R03236, EC 2.7.1.11). Catalysed by 6-phosphofructokinase 1: pfkA.
D-Tagatose 6-phosphate <=> D-Tagatose 1,6-bisphosphate. CTP + D-Tagatose 6-phosphate <=> CDP + D-Tagatose 1,6-bisphosphate (R03237, EC 2.7.1.11). Catalysed by 6-phosphofructokinase 1: pfkA.
D-Tagatose 6-phosphate <=> D-Tagatose 1,6-bisphosphate. UTP + D-Tagatose 6-phosphate <=> UDP + D-Tagatose 1,6-bisphosphate (R03238, EC 2.7.1.11). Catalysed by 6-phosphofructokinase 1: pfkA.
D-Tagatose 6-phosphate <=> D-Tagatose 1,6-bisphosphate. ITP + D-Tagatose 6-phosphate <=> IDP + D-Tagatose 1,6-bisphosphate (R03239, EC 2.7.1.11). Catalysed by 6-phosphofructokinase 1: pfkA.
myo-Inositol 4-phosphate <=> myo-Inositol. myo-Inositol 4-phosphate + H2O <=> myo-Inositol + Orthophosphate (R01186, EC 3.1.3.25). Catalysed by myo-inositol-1(or 4)-monophosphatase: GZH47_12125.
4-Aminobutyraldehyde <=> 4-Aminobutanoate. 4-Aminobutyraldehyde + NADP+ + H2O <=> 4-Aminobutanoate + NADPH + H+ (R01986, EC 1.2.1.3). Catalysed by aldehyde dehydrogenase (NAD+): GZH47_23890.
4-Aminobutyraldehyde <=> 4-Aminobutanoate. 4-Aminobutyraldehyde + NAD+ + H2O <=> 4-Aminobutanoate + NADH + H+ (R02549, EC 1.2.1.3). Catalysed by aldehyde dehydrogenase (NAD+): GZH47_23890.
Putrescine <=> N-Acetylputrescine. Acetyl-CoA + Putrescine <=> CoA + N-Acetylputrescine (R01154, EC 2.3.1.57). Catalysed by diamine N-acetyltransferase: GZH47_08605, GZH47_20275.
5-Hydroxy-N-formylkynurenine <=> 5-Hydroxykynurenine. 5-Hydroxy-N-formylkynurenine + H2O <=> 5-Hydroxykynurenine + Formate (R04911, EC 3.5.1.9). Catalysed by arylformamidase: kynB.
L-Noradrenaline <=> 3,4-Dihydroxymandelaldehyde. L-Noradrenaline + H2O + Oxygen <=> 3,4-Dihydroxymandelaldehyde + Ammonia + Hydrogen peroxide (R02532, EC 1.4.3.4). Catalysed by monoamine oxidase: GZH47_02895, GZH47_19420.
3,4-Dihydroxymandelaldehyde <=> L-Adrenaline. L-Adrenaline + H2O + Oxygen <=> 3,4-Dihydroxymandelaldehyde + Methylamine + Hydrogen peroxide (R02919, EC 1.4.3.4). Catalysed by monoamine oxidase: GZH47_02895, GZH47_19420.
L-Metanephrine <=> 3-Methoxy-4-hydroxyphenylglycolaldehyde. L-Metanephrine + H2O + Oxygen <=> 3-Methoxy-4-hydroxyphenylglycolaldehyde + Hydrogen peroxide + Methylamine (R04894, EC 1.4.3.4). Catalysed by monoamine oxidase: GZH47_02895, GZH47_19420.
3,4-Dihydroxymandelaldehyde <=> 3,4-Dihydroxyphenylethyleneglycol. 3,4-Dihydroxyphenylethyleneglycol + NAD+ <=> 3,4-Dihydroxymandelaldehyde + NADH + H+ (R04880, EC 1.1.1.1). Catalysed by S-(hydroxymethyl)glutathione dehydrogenase / alcohol dehydrogenase: GZH47_00105.
L-Normetanephrine <=> 3-Methoxy-4-hydroxyphenylglycolaldehyde. L-Normetanephrine + H2O + Oxygen <=> 3-Methoxy-4-hydroxyphenylglycolaldehyde + Ammonia + Hydrogen peroxide (R04893, EC 1.4.3.4). Catalysed by monoamine oxidase: GZH47_02895, GZH47_19420.
Creatinine <=> Creatine. Creatinine + H2O <=> Creatine (R01884, EC 3.5.2.10). Catalysed by creatinine amidohydrolase: GZH47_00580, GZH47_30980.
Creatinine <=> N-Methylhydantoin. Creatinine + H2O <=> N-Methylhydantoin + Ammonia (R02922, EC 3.5.4.21). Catalysed by cytosine/creatinine deaminase: GZH47_00620.
L-Glutamate 5-semialdehyde <=> L-Glutamate. L-Glutamate 5-semialdehyde + NAD+ + H2O <=> L-Glutamate + NADH + H+ (R00245, EC 1.2.1.88). Catalysed by 1-pyrroline-5-carboxylate dehydrogenase: pruA.
3'-Phosphoadenylyl sulfate <=> Adenylyl sulfate. 3'-Phosphoadenylyl sulfate + H2O <=> Adenylyl sulfate + Orthophosphate (R00508, EC 3.1.3.7). Catalysed by bifunctional oligoribonuclease and PAP phosphatase NrnA: GZH47_03690.
D-Galactose <=> D-Tagatose (R13545, EC 5.3.1.4). Catalysed by L-arabinose isomerase: araA, GZH47_17210.
Arabinan <=> L-Arabinose. Arabinan + H2O <=> Arabinan + L-Arabinose (R01762, EC 3.2.1.55). Catalysed by alpha-L-arabinofuranosidase: GZH47_12720, GZH47_20800; arabinoxylan arabinofuranohydrolase: GZH47_24315.
Lactose <=> alpha-D-Glucose + D-Galactose. Lactose + H2O <=> alpha-D-Glucose + D-Galactose (R01678, EC 3.2.1.23). Catalysed by beta-galactosidase: GZH47_09375, GZH47_12675.
alpha-D-Galactosyl-(1->3)-1D-myo-inositol <=> Raffinose. alpha-D-Galactosyl-(1->3)-1D-myo-inositol + Sucrose <=> myo-Inositol + Raffinose (R02411, EC 2.4.1.82). Catalysed by raffinose synthase: GZH47_03230.
Raffinose <=> Sucrose. Raffinose + H2O <=> D-Galactose + Sucrose (R01103, EC 3.2.1.22). Catalysed by alpha-galactosidase: melA (GZH47_11505), melA (GZH47_20170), GZH47_27155; alpha-galactosidase: GZH47_13915, GZH47_25240, GZH47_27100, GZH47_32010.
Raffinose <=> Melibiose. Raffinose + H2O <=> Melibiose + D-Fructose (R02410, EC 3.2.1.26). Catalysed by beta-fructofuranosidase: GZH47_19535, GZH47_21885.
Melibiose <=> D-Glucose. Melibiose + H2O <=> D-Galactose + D-Glucose (R01101, EC 3.2.1.22). Catalysed by alpha-galactosidase: melA, GZH47_27155; alpha-galactosidase: GZH47_13915, GZH47_25240, GZH47_27100, GZH47_32010.
Stachyose <=> D-Gal alpha 1->6D-Gal alpha 1->6D-Glucose. Stachyose + H2O <=> D-Gal alpha 1->6D-Gal alpha 1->6D-Glucose + D-Fructose (R03635, EC 3.2.1.26). Catalysed by beta-fructofuranosidase: GZH47_19535, GZH47_21885.
D-Gal alpha 1->6D-Gal alpha 1->6D-Glucose <=> D-Galactose. D-Gal alpha 1->6D-Gal alpha 1->6D-Glucose + H2O <=> D-Galactose + Melibiose (R05549, EC 3.2.1.22). Catalysed by alpha-galactosidase: melA, GZH47_27155; alpha-galactosidase: GZH47_13915, GZH47_25240, GZH47_27100, GZH47_32010.
Raffinose <=> Stachyose. Stachyose + H2O <=> Raffinose + D-Galactose (R03634, EC 3.2.1.22). Catalysed by alpha-galactosidase: melA, GZH47_27155; alpha-galactosidase: GZH47_13915, GZH47_25240, GZH47_27100, GZH47_32010.
sn-Glycerol 3-phosphate <=> Glycerone phosphate. sn-Glycerol 3-phosphate + NAD+ <=> Glycerone phosphate + NADH + H+ (R00842, EC 1.1.1.94). Catalysed by glycerol-3-phosphate dehydrogenase (NAD(P)+): GZH47_04645.
sn-Glycerol 3-phosphate <=> Glycerone phosphate. sn-Glycerol 3-phosphate + NADP+ <=> Glycerone phosphate + NADPH + H+ (R00844, EC 1.1.1.94). Catalysed by glycerol-3-phosphate dehydrogenase (NAD(P)+): GZH47_04645.
sn-Glycerol 3-phosphate <=> Glycerol. ATP + Glycerol <=> ADP + sn-Glycerol 3-phosphate (R00847, EC 2.7.1.30). Catalysed by glycerol kinase: glpK (GZH47_20665).
sn-Glycerol 3-phosphate <=> Glycerone phosphate. sn-Glycerol 3-phosphate + FAD <=> Glycerone phosphate + FADH2 (R00848, EC 1.1.5.3). Catalysed by glycerol-3-phosphate dehydrogenase: GZH47_20670.
sn-Glycerol 3-phosphate <=> 1-Acyl-sn-glycerol 3-phosphate. Acyl phosphate + sn-Glycerol 3-phosphate <=> 1-Acyl-sn-glycerol 3-phosphate + Orthophosphate (R12241, EC 2.3.1.275). Catalysed by acyl phosphate:glycerol-3-phosphate acyltransferase: plsY (GZH47_04650), GZH47_14240.
1,2-Diacyl-sn-glycerol <=> Phosphatidate. ATP + 1,2-Diacyl-sn-glycerol <=> ADP + Phosphatidate (R02240, EC 2.7.1.107). Catalysed by diacylglycerol kinase (ATP): GZH47_11875.
1,2-Diacyl-sn-glycerol <=> 3-D-Glucosyl-1,2-diacylglycerol. UDP-glucose + 1,2-Diacyl-sn-glycerol <=> UDP + 3-D-Glucosyl-1,2-diacylglycerol (R02689, EC 2.4.1.315, 2.4.1.336). Catalysed by processive 1,2-diacylglycerol beta-glucosyltransferase: GZH47_08435, GZH47_12530; 1,2-diacylglycerol 3-beta-glucosyltransferase: GZH47_26250.
3-D-Glucosyl-1,2-diacylglycerol <=> Diglucosyldiacylglycerol. 3-D-Glucosyl-1,2-diacylglycerol + UDP-glucose <=> Diglucosyldiacylglycerol + UDP (R04377, EC 2.4.1.315). Catalysed by processive 1,2-diacylglycerol beta-glucosyltransferase: GZH47_08435, GZH47_12530.
Diglucosyldiacylglycerol <=> Glycerophosphoglycoglycerolipid. Phosphatidylglycerol + Diglucosyldiacylglycerol <=> 1,2-Diacyl-sn-glycerol + Glycerophosphoglycoglycerolipid (R05081, EC 2.7.8.20). Catalysed by lipoteichoic acid synthase: GZH47_27195.
1,2-Diacyl-sn-glycerol <=> 1,2-Diacyl-3-alpha-D-glucosyl-sn-glycerol. UDP-glucose + 1,2-Diacyl-sn-glycerol <=> UDP + 1,2-Diacyl-3-alpha-D-glucosyl-sn-glycerol (R10850, EC 2.4.1.337). Catalysed by 1,2-diacylglycerol 3-alpha-glucosyltransferase: GZH47_02710.
alpha-Kojibiosyldiacylglycerol <=> Glycerophosphoglycoglycerolipid. Phosphatidylglycerol + alpha-Kojibiosyldiacylglycerol <=> 1,2-Diacyl-sn-glycerol + Glycerophosphoglycoglycerolipid (R10849, EC 2.7.8.20). Catalysed by lipoteichoic acid synthase: GZH47_27195.
N-Acetyl-D-glucosamine 6-phosphate <=> D-Glucosamine 6-phosphate. N-Acetyl-D-glucosamine 6-phosphate + H2O <=> D-Glucosamine 6-phosphate + Acetate (R02059, EC 3.5.1.25). Catalysed by N-acetylglucosamine-6-phosphate deacetylase: nagA (GZH47_01895), nagA (GZH47_06960), GZH47_11590, nagA (GZH47_23390).
N-Acetyl-D-glucosamine 6-phosphate <=> N-Acetylmuramic acid 6-phosphate. (R)-Lactate + N-Acetyl-D-glucosamine 6-phosphate <=> N-Acetylmuramic acid 6-phosphate + H2O (R08555, EC 4.2.1.126). Catalysed by N-acetylmuramic acid 6-phosphate etherase: murQ (GZH47_01940).
3-(Methylthio)propanoate <=> 1,2-Dihydroxy-5-(methylthio)pent-1-en-3-one. 1,2-Dihydroxy-5-(methylthio)pent-1-en-3-one + Oxygen <=> 3-(Methylthio)propanoate + Formate + CO (R07363, EC 1.13.11.53). Catalysed by 1,2-dihydroxy-3-keto-5-methylthiopentene dioxygenase: GZH47_29435.
Lactosylceramide <=> Globotriaosylceramide. H2O + Globotriaosylceramide <=> D-Galactose + Lactosylceramide (R05961, EC 3.2.1.22). Catalysed by alpha-galactosidase: melA, GZH47_27155; alpha-galactosidase: GZH47_13915, GZH47_25240, GZH47_27100, GZH47_32010.
Globotriaosylceramide <=> Globoside. H2O + Globoside <=> N-Acetyl-D-galactosamine + Globotriaosylceramide (R05963, EC 3.2.1.52). Catalysed by hexosaminidase: GZH47_30940.
GM3 <=> GM2. GM2 + H2O <=> GM3 + N-Acetyl-D-galactosamine (R06004, EC 3.2.1.52). Catalysed by hexosaminidase: GZH47_30940.
5-Dehydro-4-deoxy-D-glucuronate <=> (4S)-4,6-Dihydroxy-2,5-dioxohexanoate (R04383, EC 5.3.1.17). Catalysed by 4-deoxy-L-threo-5-hexosulose-uronate ketol-isomerase: kduI (GZH47_23555).
4-Deoxy-L-threo-hex-4-enopyranuronate <=> 5-Dehydro-4-deoxy-D-glucuronate (R13196, EC 4.2.99.25). Catalysed by unsaturated pyranuronate lyase: GZH47_20555.
CDP-diacylglycerol <=> Phosphatidylglycerophosphate. CDP-diacylglycerol + sn-Glycerol 3-phosphate <=> CMP + Phosphatidylglycerophosphate (R01801, EC 2.7.8.5). Catalysed by CDP-diacylglycerol---glycerol-3-phosphate 3-phosphatidyltransferase: pgsA (GZH47_03560), pgsA (GZH47_20190).
Phosphatidylglycerophosphate <=> Phosphatidylglycerol. Phosphatidylglycerophosphate + H2O <=> Phosphatidylglycerol + Orthophosphate (R02029, EC 3.1.3.27). Catalysed by phosphatidylglycerophosphatase: GZH47_06265.
CDP-diacylglycerol + Phosphatidylglycerol <=> Cardiolipin. Phosphatidylglycerol + CDP-diacylglycerol <=> Cardiolipin + CMP (R02030, EC 2.7.8.41). Catalysed by cardiolipin synthase (CMP-forming): pgsA (GZH47_18295).
Cardiolipin <=> Phosphatidylglycerol. 2 Phosphatidylglycerol <=> Cardiolipin + Glycerol (R07390, EC 2.7.8.-). Catalysed by cardiolipin synthase A/B: cls (GZH47_25715).
D-Glucose 6-phosphate <=> D-Glucose. ATP + D-Glucose <=> ADP + D-Glucose 6-phosphate (R00299, EC 2.7.1.2). Catalysed by glucokinase: GZH47_14765, GZH47_17795, GZH47_23400, GZH47_23835, GZH47_24610.
D-Glucose 6-phosphate <=> D-Fructose 6-phosphate (R00771, EC 5.3.1.9). Catalysed by glucose-6-phosphate isomerase: GZH47_00755, GZH47_22285.
Lactosylceramide <=> Glucosylceramide. Lactosylceramide + H2O <=> Glucosylceramide + D-Galactose (R03355, EC 3.2.1.23). Catalysed by beta-galactosidase: GZH47_09375, GZH47_12675.
Lactosylceramide sulfate <=> Gangliotriaosylceramide-II3 sulfate. Gangliotriaosylceramide-II3 sulfate + H2O <=> Lactosylceramide sulfate + N-Acetyl-D-galactosamine (R12963, EC 3.2.1.52). Catalysed by hexosaminidase: GZH47_30940.
Lactosylceramide <=> Lactosylceramide sulfate. Lactosylceramide sulfate + H2O <=> Lactosylceramide + Sulfate (R12961, EC 3.1.6.8). Catalysed by arylsulfatase A: GZH47_23490.
Glutathione <=> Cys-Gly. Glutathione + H2O <=> Cys-Gly + L-Glutamate (R00494, EC 3.4.19.13). Catalysed by gamma-glutamyltranspeptidase / glutathione hydrolase: GZH47_11430.
Cys-Gly <=> Glycine + L-Cysteine. Cys-Gly + H2O <=> L-Cysteine + Glycine (R00899, EC 3.4.11.1). Catalysed by leucyl aminopeptidase: GZH47_22575.
Glutathione <=> (5-L-Glutamyl)-L-amino acid. Glutathione + L-Amino acid <=> Cys-Gly + (5-L-Glutamyl)-L-amino acid (R01262, EC 2.3.2.2). Catalysed by gamma-glutamyltranspeptidase / glutathione hydrolase: GZH47_11430.
R-S-Glutathione <=> R-S-Cysteinylglycine. R-S-Glutathione + H2O <=> R-S-Cysteinylglycine + L-Glutamate (R03916, EC 2.3.2.2). Catalysed by gamma-glutamyltranspeptidase / glutathione hydrolase: GZH47_11430.
R-S-Cysteinylglycine <=> S-Substituted L-cysteine. R-S-Cysteinylglycine + H2O <=> S-Substituted L-cysteine + Glycine (R04951, EC 3.4.11.1). Catalysed by leucyl aminopeptidase: GZH47_22575.
Glutathione disulfide <=> Glutathione. Hydrogen peroxide + 2 Glutathione <=> Glutathione disulfide + 2 H2O (R00274, EC 1.11.1.9). Catalysed by glutathione peroxidase: GZH47_12850, GZH47_19565, GZH47_29885.
L-Fucose <=> L-Fuculose (R03163, EC 5.3.1.25, 5.3.1.3). Catalysed by L-fucose/D-arabinose isomerase: GZH47_06410.
L-Fucose <=> L-Fucono-1,5-lactone. L-Fucose + NAD+ <=> L-Fucono-1,5-lactone + NADH + H+ (R08926, EC 1.1.1.122). Catalysed by D-threo-aldose 1-dehydrogenase: GZH47_01635.
L-Fucono-1,5-lactone <=> L-Fuconate. L-Fucono-1,5-lactone + H2O <=> L-Fuconate (R10689, EC 3.1.1.120). Catalysed by L-fucono-1,5-lactonase: GZH47_26070.
Peptide <=> L-Proline. Peptide + H2O <=> L-Proline + Peptide (R00135, EC 3.4.11.5). Catalysed by proline iminopeptidase: GZH47_30595.
4-Hydroxy-2-oxoglutarate <=> Glyoxylate. 4-Hydroxy-2-oxoglutarate <=> Pyruvate + Glyoxylate (R00470, EC 4.1.3.42). Catalysed by 2-dehydro-3-deoxyphosphogluconate aldolase / (4S)-4-hydroxy-2-oxoglutarate aldolase: GZH47_09000, eda.
L-Asparagine <=> L-Aspartate. ATP + L-Aspartate + L-Glutamine + H2O <=> AMP + Diphosphate + L-Asparagine + L-Glutamate (R00578, EC 6.3.5.4). Catalysed by asparagine synthase (glutamine-hydrolysing): asnB (GZH47_27270).
ITP <=> IMP. ITP + H2O <=> IMP + Diphosphate (R00720, EC 3.6.1.66). Catalysed by XTP/dITP diphosphohydrolase: rdgB.
ITP <=> IDP. ATP + IDP <=> ADP + ITP (R00722, EC 2.7.4.6). Catalysed by nucleoside-diphosphate kinase: ndk.
Ethanol <=> Acetaldehyde. Ethanol + NADP+ <=> Acetaldehyde + NADPH + H+ (R00746, EC 1.1.1.2). Catalysed by alcohol dehydrogenase (NADP+): GZH47_31295, GZH47_32475.
Ethanol <=> Acetaldehyde. Ethanol + NAD+ <=> Acetaldehyde + NADH + H+ (R00754, EC 1.1.1.1). Catalysed by S-(hydroxymethyl)glutathione dehydrogenase / alcohol dehydrogenase: GZH47_00105.
D-Sorbitol <=> D-Fructose. D-Sorbitol + NAD+ <=> D-Fructose + NADH + H+ (R00875, EC 1.1.1.14). Catalysed by L-iditol 2-dehydrogenase: GZH47_04225, GZH47_09495, GZH47_09500, GZH47_20550, GZH47_32055.
D-Ribose <=> D-Ribose 5-phosphate. ATP + D-Ribose <=> ADP + D-Ribose 5-phosphate (R01051, EC 2.7.1.15). Catalysed by ribokinase: GZH47_25935, rbsK (GZH47_28230).
ADP-ribose <=> D-Ribose 5-phosphate. ADP-ribose + H2O <=> AMP + D-Ribose 5-phosphate (R01054, EC 3.6.1.13, 3.6.1.-). Catalysed by ADP-ribose diphosphatase: GZH47_04955.
O-Acetyl-L-homoserine <=> L-Homocysteine. O-Acetyl-L-homoserine + Hydrogen sulfide <=> L-Homocysteine + Acetate (R01287, EC 2.5.1.49). Catalysed by O-acetylhomoserine (thiol)-lyase: GZH47_06205.
2-Oxosuccinamate <=> Oxaloacetate. 2-Oxosuccinamate + H2O <=> Oxaloacetate + Ammonia (R00348, EC 3.5.1.3). Catalysed by omega-amidase: GZH47_28930.

This pathway is Metabolic pathways - Paenibacillus rhizovicinus.
KEGG pathway prz01100
